AGORA2 Staphylococcus aureus M1199: Glycolysis/gluconeogenesis
Organism: Staphylococcus aureus M1199
33 reactions and 33 genes.

1. 6-phospho-beta-glucosidase (6PHBG), EC 3.2.1.86
   H2O + Salicin 6-phosphate → 2-(Hydroxymethyl)phenol + D-Glucose 6-phosphate  (cytosol)
   Genes: U75_RS10965
   MetaNetX MNXR68225

2. alpha-D-Glucose 6-phosphate ketol-isomerase (G6PI), EC 5.3.1.9
   D-Glucose 6-phosphate ⇌ beta-D-glucose 6-phosphate  (cytosol)
   Genes: U75_RS14280
   MetaNetX MNXR69084

3. beta-D-Glucose 6-phosphate ketol-isomerase (G6PI3), EC 5.3.1.9
   beta-D-glucose 6-phosphate ⇌ D-Fructose 6-phosphate  (cytosol)
   Genes: U75_RS14280
   MetaNetX MNXR82946

4. Phosphofructokinase (PFK), EC 2.7.1.11
   ATP + D-Fructose 6-phosphate → ADP + D-Fructose 1,6-bisphosphate + H+  (cytosol)
   Genes: 1158475.3.38_22.peg
   MetaNetX MNXR102507

5. Fructose-Bisphosphate Aldolase (FBA), EC 4.1.2.13
   D-Fructose 1,6-bisphosphate ⇌ Dihydroxyacetone phosphate + Glyceraldehyde 3-phosphate  (cytosol)
   Genes: 1158475.3.439_5.peg or 1158475.3.985_4.peg
   Rhea 14732; KEGG R01068; MetaNetX MNXR99459

6. Triose-Phosphate Isomerase (TPI), EC 5.3.1.1
   Dihydroxyacetone phosphate ⇌ Glyceraldehyde 3-phosphate  (cytosol)
   Genes: 1158475.3.1824_45.peg
   KEGG R01015; MetaNetX MNXR104918

7. Glyceraldehyde-3-Phosphate Dehydrogenase (GAPD), EC 1.2.1.12, 1.2.1.59
   Glyceraldehyde 3-phosphate + NAD+ + phosphate ⇌ 3-Phospho-D-glyceroyl phosphate + H+ + NADH  (cytosol)
   Rhea 10303; KEGG R01061; MetaNetX MNXR100040

8. Acylphosphatase (ACYP), EC 3.6.1.7
   3-Phospho-D-glyceroyl phosphate + H2O → 3-Phospho-D-glycerate + H+ + phosphate  (cytosol)
   Genes: U75_RS16560
   KEGG R01515; MetaNetX MNXR95410

9. Phosphoglycerate Kinase (PGK), EC 2.7.2.3
   3-Phospho-D-glycerate + ATP ⇌ 3-Phospho-D-glyceroyl phosphate + ADP  (cytosol)
   Genes: 1158475.3.1823_30.peg
   Rhea 14804; KEGG R01512; MetaNetX MNXR102538

10. D-Glyceraldehyde-3-phosphate:NADP+ oxidoreductase(phosphorylating) (GAPD_NADP), EC 1.2.1.13, 1.2.1.59
   Glyceraldehyde 3-phosphate + NADP+ + phosphate ⇌ 3-Phospho-D-glyceroyl phosphate + H+ + NADPH  (cytosol)
   Genes: 1158475.3.257_12.peg or 1158475.3.27_15.peg
   MetaNetX MNXR50925

11. Phosphoglycerate Mutase (PGM), EC 5.4.2.1, 5.4.2.11, 5.4.2.12
   D-Glycerate 2-phosphate ⇌ 3-Phospho-D-glycerate  (cytosol)
   Genes: 1158475.3.1825_34.peg or 1158475.3.800_33.peg
   Rhea 15904; KEGG R01518; MetaNetX MNXR102547

12. Fructose-Bisphosphatase (FBP), EC 3.1.3.11
   D-Fructose 1,6-bisphosphate + H2O → D-Fructose 6-phosphate + phosphate  (cytosol)
   Genes: 1158475.3.894_9.peg
   MetaNetX MNXR99465

13. Glucose-6-Phosphate Isomerase (PGI), EC 5.3.1.9
   D-Glucose 6-phosphate ⇌ D-Fructose 6-phosphate  (cytosol)
   Genes: 1158475.3.1994_27.peg
   MetaNetX MNXR102535

14. Phosphoglucomutase (PGMT), EC 5.4.2.2, 5.4.2.5, 5.4.2.8
   D-Glucose 1-phosphate ⇌ D-Glucose 6-phosphate  (cytosol)
   KEGG R08639; MetaNetX MNXR102548

15. Salicin 6 phosphate glucohydrolase (6PHBG2), EC 3.2.1.86
   H2O + Salicin 6-phosphate → 2-(Hydroxymethyl)phenol + beta-D-glucose 6-phosphate  (cytosol)
   Genes: U75_RS10965
   MetaNetX MNXR54928

16. Arbutin 6-phosphate glucohydrolase (AB6PGH), EC 3.2.1.86
   Arbutin 6-phosphate + H2O → D-Glucose 6-phosphate + Hydroquinone  (cytosol)
   Genes: U75_RS10965
   MetaNetX MNXR80352

17. Arbutin 6-phosphate glucohydrolase (AB6PGH2), EC 3.2.1.86
   Arbutin 6-phosphate + H2O → beta-D-glucose 6-phosphate + Hydroquinone  (cytosol)
   Genes: U75_RS10965
   MetaNetX MNXR79708

18. alcohol dehydrogenase (ethanol) (ALCD2x), EC 1.1.1.1, 1.1.1.71
   Ethanol + NAD+ ⇌ Acetaldehyde + H+ + NADH  (cytosol)
   Genes: U75_RS12590 or U75_RS10390
   Rhea 25293; KEGG R00754; MetaNetX MNXR95725

19. Aldehyde Dehydrogenase (Acetaldehyde, NAD) (ALDD2x), EC 1.2.1.3, 1.2.1.5
   Acetaldehyde + H2O + NAD+ → Acetate + 2 H+ + NADH  (cytosol)
   Genes: U75_RS05580 or U75_RS06470
   Rhea 25297; KEGG R00710; MetaNetX MNXR95749

20. Acetyl Coenzyme A Synthetase (ACS), EC 6.2.1.1
   Acetate + ATP + CoA → Acetyl-CoA + AMP + Diphosphate  (cytosol)
   Genes: U75_RS04485
   Rhea 23179; KEGG R00235; MetaNetX MNXR95413

21. pyruvate dehydrogenase (dihydrolipoamide) reversible (PDHbr), EC 2.3.1.12
   S-Acetyldihydrolipoamide + CoA ⇌ Acetyl-CoA + dihydrolipoamide  (cytosol)
   Genes: U75_RS14925
   MetaNetX MNXR55828

22. pyruvate dehydrogenase (dihydrolipoamide dehydrogenase) (PDHc), EC 1.8.1.4
   dihydrolipoamide + NAD+ → H+ + lipoamide + NADH  (cytosol)
   Genes: U75_RS17125 or U75_RS14930 or U75_RS12535
   MetaNetX MNXR55548

23. Thiamin diphosphate carboxylase (THMPPC)
   Acetaldehyde + Thiamine diphosphate ⇌ Hydroxy ethyl Thiamin diphosphate  (cytosol)
   Genes: U75_RS10585
   MetaNetX MNXR73687

24. aldehyde dehydrogenase D glyceraldehyde NAD (ALDD8x)
   D-Glyceraldehyde + H2O + NAD+ → D-glycerate + 2 H+ + NADH  (cytosol)
   Genes: U75_RS05580 or U75_RS06470

25. 6-phospho-beta-glucosidase (BGLA1), EC 3.2.1.86
   6-Phospho-beta-D-glucosyl-(1,4)-D-glucose + H2O → D-Glucose 6-phosphate + D-glucose  (cytosol)
   Genes: U75_RS10965
   MetaNetX MNXR93692

26. aldose 1-epimerase (glucose), reversible (GALM1r), EC 5.1.3.3
   beta D-glucose ⇌ D-glucose  (cytosol)
   Genes: U75_RS07890
   MetaNetX MNXR93728

27. Hexokinase (D-Glucose:ATP) (HEX1), EC 2.7.1.1, 2.7.1.2
   ATP + D-glucose → ADP + D-Glucose 6-phosphate + H+  (cytosol)
   Genes: U75_RS17265
   Rhea 17828; KEGG R00299; MetaNetX MNXR100612

28. Enolase (ENO), EC 4.2.1.11
   D-Glycerate 2-phosphate ⇌ H2O + Phosphoenolpyruvate  (cytosol)
   Genes: 1158475.3.1826_3.peg
   Rhea 10167; KEGG R00658; MetaNetX MNXR97932

29. Pyruvate Kinase (PYK), EC 2.7.1.40
   ADP + H+ + Phosphoenolpyruvate → ATP + Pyruvate  (cytosol)
   Genes: 1158475.3.37_36.peg
   Rhea 18160; KEGG R00200; MetaNetX MNXR103371

30. L-Lactate Dehydrogenase (LDH_L), EC 1.1.1.27
   L-lactate + NAD+ ⇌ H+ + NADH + Pyruvate  (cytosol)
   Genes: U75_RS10840 or U75_RS09185
   Rhea 23447; KEGG R00703; MetaNetX MNXR101040

31. fructose-1-phosphate kinase (FRUK), EC 2.7.1.56
   ATP + D-Fructose 1-phosphate → ADP + D-Fructose 1,6-bisphosphate + H+  (cytosol)
   Genes: U75_RS13045 and U75_RS07200
   MetaNetX MNXR2301

32. ATPD-glucose 6-phosphotransferase (HEXb), EC 2.7.1.1
   ATP + beta D-glucose → ADP + beta-D-glucose 6-phosphate + H+  (cytosol)
   Genes: U75_RS17265
   MetaNetX MNXR5673

33. Phosphofructokinase (PFK_2), EC 2.7.1.11
   ATP + D-Tagatose 6-phosphate → ADP + H+ + D-Tagatose 1,6-biphosphate  (cytosol)
   Genes: (U75_RS13045 and U75_RS07200) or U75_RS04315
   MetaNetX MNXR4173